Two-component system - Brachyspira hyodysenteriae JR80
KEGG pathway bhyj02020
Organism: Brachyspira hyodysenteriae JR80 (Prokaryotes > Bacteria > Spirochaetota > Brachyspira)
The steps and any description are KEGG's general ones. This genome's genes are matched to them by orthology.
Only part of this genome's gene assignments is listed here.
Class: Environmental Information Processing > Signal transduction

[Genes]
  citF (JR80WH_001910): citrate lyase subunit alpha / citrate CoA-transferase [K01643; EC 2.8.3.10]
  citD (JR80WH_001908): citrate lyase subunit gamma (acyl carrier protein) [K01646]
  JR80WH_002569: short-chain fatty acid transporter [K02106]
  dnaA (JR80WH_000001): chromosomal replication initiator protein [K02313]
  rpoN (JR80WH_002560): RNA polymerase sigma-54 factor [K03092]
  JR80WH_000781: methyl-accepting chemotaxis protein [K03406]
  JR80WH_002511: methyl-accepting chemotaxis protein [K03406]
  csrA (JR80WH_002480): carbon storage regulator [K03563]
  JR80WH_001049: methyl-accepting chemotaxis protein [K05875]
